modelSCE_Humantransferin (edkerk/pcSecYeastSpecies): Reactions with no subsystem (part 17 of 128)
Organism: Saccharomyces cerevisiae S288C
21260 reactions and 874 genes.

- oleoyl-CoA + diglyceride (1-16:0, 2-18:1) -> coenzyme A + triglyceride (1-16:0, 2-18:1, 3-18:1) in the endoplasmic reticulum membrane. diacylglycerol acyltransferase (1-16:0, 2-18:1, 3-18:1), ER membrane, encoded by ARE2.
- triglyceride (1-16:0, 2-18:1, 3-18:1) + 1-acylglycerophosphoethanolamine (16:1) -> diglyceride (1-16:0, 2-18:1) + phosphatidylethanolamine (1-16:1, 2-18:1) in the endoplasmic reticulum membrane. PE (1-16:1, 2-18:1) diacylglycerol (1-16:0, 2-18:1) acyltransferase, ER membrane, encoded by LRO1.
- oleoyl-CoA + diglyceride (1-16:0, 2-18:1) -> coenzyme A + triglyceride (1-16:0, 2-18:1, 3-18:1) in the endoplasmic reticulum membrane. diacylglycerol acyltransferase (1-16:0, 2-18:1, 3-18:1), ER membrane, encoded by DGA1.
- triglyceride (1-16:0, 2-18:1, 3-18:1) + 1-acylglycerophosphoethanolamine (18:0) -> diglyceride (1-16:0, 2-18:1) + phosphatidylethanolamine (1-18:0, 2-18:1) in the endoplasmic reticulum membrane. PE (1-18:0, 2-18:1) diacylglycerol (1-16:0, 2-18:1) acyltransferase, ER membrane, encoded by LRO1.
- diglyceride (1-16:0, 2-18:1) + CTP -> H+ + phosphatidate (1-16:0, 2-18:1) + CDP in the endoplasmic reticulum membrane. DAG kinase (1-16:0, 2-18:1), ER membrane, encoded by DGK1.
- H2O + phosphatidate (1-16:0, 2-18:1) -> phosphate + diglyceride (1-16:0, 2-18:1) in the endoplasmic reticulum membrane. PA phosphatase (1-16:0, 2-18:1), ER membrane, encoded by PAH1.
- diglyceride (1-16:0, 2-18:1) + CDP-ethanolamine -> H+ + CMP + phosphatidylethanolamine (1-16:0, 2-18:1) in the endoplasmic reticulum membrane. ethanolaminephosphotransferase (1-16:0, 2-18:1), ER membrane, encoded by EPT1.
- S-adenosyl-L-methionine + phosphatidylethanolamine (1-16:0, 2-18:1) -> H+ + S-adenosyl-L-homocysteine + phosphatidyl-N-methylethanolamine (1-16:0, 2-18:1) in the endoplasmic reticulum membrane. PE methyltransferase (1-16:0, 2-18:1), ER membrane, encoded by CHO2.
- S-adenosyl-L-methionine + phosphatidyl-N-methylethanolamine (1-16:0, 2-18:1) -> H+ + S-adenosyl-L-homocysteine + phosphatidyl-N,N-dimethylethanolamine (1-16:0, 2-18:1) in the endoplasmic reticulum membrane. phosphatidyl-N-methylethanolamine methyltransferase (1-16:0, 2-18:1), ER membrane, encoded by OPI3.
- S-adenosyl-L-methionine + phosphatidyl-N,N-dimethylethanolamine (1-16:0, 2-18:1) -> H+ + S-adenosyl-L-homocysteine + phosphatidylcholine (1-16:0, 2-18:1) in the endoplasmic reticulum membrane. phosphatidyl-N,N-dimethylethanolamine methyltransferase (1-16:0, 2-18:1), ER membrane, encoded by OPI3.
- diglyceride (1-16:0, 2-16:1) + phosphatidylcholine (1-16:0, 2-18:1) -> triglyceride (1-16:0, 2-16:1, 3-18:1) + 1-acylglycerophosphocholine (16:0) in the endoplasmic reticulum membrane. PC (1-16:0, 2-18:1) diacylglycerol (1-16:0, 2-16:1) acyltransferase, ER membrane, encoded by LRO1.
- triglyceride (1-16:0, 2-16:1, 3-18:1) + 1-acylglycerophosphoethanolamine (18:1) -> diglyceride (1-16:0, 2-16:1) + phosphatidylethanolamine (1-18:1, 2-18:1) in the endoplasmic reticulum membrane. PE (1-18:1, 2-18:1) diacylglycerol (1-16:0, 2-16:1) acyltransferase, ER membrane, encoded by LRO1.
- diglyceride (1-16:0, 2-16:1) + phosphatidylethanolamine (1-18:1, 2-16:1) -> triglyceride (1-16:0, 2-16:1, 3-16:1) + 1-acylglycerophosphoethanolamine (18:1) in the endoplasmic reticulum membrane. PE (1-18:1, 2-16:1) diacylglycerol (1-16:0, 2-16:1) acyltransferase, ER membrane, encoded by LRO1.
- triglyceride (1-16:1, 2-16:1, 3-18:1) + 1-acylglycerophosphoethanolamine (18:1) -> diglyceride (1-16:1, 2-16:1) + phosphatidylethanolamine (1-18:1, 2-18:1) in the endoplasmic reticulum membrane. PE (1-18:1, 2-18:1) diacylglycerol (1-16:1, 2-16:1) acyltransferase, ER membrane, encoded by LRO1.
- diglyceride (1-16:1, 2-16:1) + CDP-choline -> H+ + CMP + phosphatidylcholine (1-16:1, 2-16:1) in the endoplasmic reticulum membrane. cholinephosphotransferase (1-16:1, 2-16:1), ER membrane, encoded by EPT1.
- diglyceride (1-16:1, 2-16:1) + phosphatidylcholine (1-16:1, 2-16:1) -> triglyceride (1-16:1, 2-16:1, 3-16:1) + 1-acylglycerophosphocholine (16:1) in the endoplasmic reticulum membrane. PC (1-16:1, 2-16:1) diacylglycerol (1-16:1, 2-16:1) acyltransferase, ER membrane, encoded by LRO1.
- triglyceride (1-16:1, 2-16:1, 3-16:1) + 1-acylglycerophosphocholine (16:0) -> diglyceride (1-16:1, 2-16:1) + phosphatidylcholine (1-16:0, 2-16:1) in the endoplasmic reticulum membrane. PC (1-16:0, 2-16:1) diacylglycerol (1-16:1, 2-16:1) acyltransferase, ER membrane, encoded by LRO1.
- diglyceride (1-16:1, 2-16:1) + CDP-choline -> H+ + CMP + phosphatidylcholine (1-16:1, 2-16:1) in the endoplasmic reticulum membrane. cholinephosphotransferase (1-16:1, 2-16:1), ER membrane, encoded by CPT1.
- diglyceride (1-18:0, 2-16:1) + phosphatidylcholine (1-16:1, 2-16:1) -> triglyceride (1-18:0, 2-16:1, 3-16:1) + 1-acylglycerophosphocholine (16:1) in the endoplasmic reticulum membrane. PC (1-16:1, 2-16:1) diacylglycerol (1-18:0, 2-16:1) acyltransferase, ER membrane, encoded by LRO1.
- triglyceride (1-18:0, 2-16:1, 3-16:1) + 1-acylglycerophosphocholine (16:0) -> diglyceride (1-18:0, 2-16:1) + phosphatidylcholine (1-16:0, 2-16:1) in the endoplasmic reticulum membrane. PC (1-16:0, 2-16:1) diacylglycerol (1-18:0, 2-16:1) acyltransferase, ER membrane, encoded by LRO1.
- diglyceride (1-18:0, 2-16:1) + CDP-choline -> H+ + CMP + phosphatidylcholine (1-18:0, 2-16:1) in the endoplasmic reticulum membrane. cholinephosphotransferase (1-18:0, 2-16:1), ER membrane, encoded by EPT1.
- diglyceride (1-16:1, 2-16:1) + phosphatidylcholine (1-18:0, 2-16:1) -> triglyceride (1-16:1, 2-16:1, 3-16:1) + 1-acylglycerophosphocholine (18:0) in the endoplasmic reticulum membrane. PC (1-18:0, 2-16:1) diacylglycerol (1-16:1, 2-16:1) acyltransferase, ER membrane, encoded by LRO1.
- triglyceride (1-16:1, 2-16:1, 3-16:1) + 1-acylglycerophosphocholine (16:1) -> diglyceride (1-16:1, 2-16:1) + phosphatidylcholine (1-16:1, 2-16:1) in the endoplasmic reticulum membrane. PC (1-16:1, 2-16:1) diacylglycerol (1-16:1, 2-16:1) acyltransferase, ER membrane, encoded by LRO1.
- diglyceride (1-16:1, 2-16:1) + phosphatidylethanolamine (1-16:0, 2-16:1) -> triglyceride (1-16:1, 2-16:1, 3-16:1) + 1-acylglycerophosphoethanolamine (16:0) in the endoplasmic reticulum membrane. PE (1-16:0, 2-16:1) diacylglycerol (1-16:1, 2-16:1) acyltransferase, ER membrane, encoded by LRO1.
- triglyceride (1-16:1, 2-16:1, 3-16:1) + 1-acylglycerophosphocholine (18:0) -> diglyceride (1-16:1, 2-16:1) + phosphatidylcholine (1-18:0, 2-16:1) in the endoplasmic reticulum membrane. PC (1-18:0, 2-16:1) diacylglycerol (1-16:1, 2-16:1) acyltransferase, ER membrane, encoded by LRO1.
- diglyceride (1-16:1, 2-16:1) + phosphatidylethanolamine (1-16:1, 2-16:1) -> triglyceride (1-16:1, 2-16:1, 3-16:1) + 1-acylglycerophosphoethanolamine (16:1) in the endoplasmic reticulum membrane. PE (1-16:1, 2-16:1) diacylglycerol (1-16:1, 2-16:1) acyltransferase, ER membrane, encoded by LRO1.
- triglyceride (1-16:1, 2-16:1, 3-16:1) + 1-acylglycerophosphocholine (18:1) -> diglyceride (1-16:1, 2-16:1) + phosphatidylcholine (1-18:1, 2-16:1) in the endoplasmic reticulum membrane. PC (1-18:1, 2-16:1) diacylglycerol (1-16:1, 2-16:1) acyltransferase, ER membrane, encoded by LRO1.
- diglyceride (1-16:1, 2-16:1) + phosphatidylethanolamine (1-18:0, 2-16:1) -> triglyceride (1-16:1, 2-16:1, 3-16:1) + 1-acylglycerophosphoethanolamine (18:0) in the endoplasmic reticulum membrane. PE (1-18:0, 2-16:1) diacylglycerol (1-16:1, 2-16:1) acyltransferase, ER membrane, encoded by LRO1.
- triglyceride (1-16:1, 2-18:1, 3-16:1) + 1-acylglycerophosphoethanolamine (18:0) -> diglyceride (1-16:1, 2-18:1) + phosphatidylethanolamine (1-18:0, 2-16:1) in the endoplasmic reticulum membrane. PE (1-18:0, 2-16:1) diacylglycerol (1-16:1, 2-18:1) acyltransferase, ER membrane, encoded by LRO1.
- palmitoyl-CoA + diglyceride (1-16:1, 2-18:1) -> coenzyme A + triglyceride (1-16:1, 2-18:1, 3-16:0) in the endoplasmic reticulum membrane. diacylglycerol acyltransferase (1-16:1, 2-18:1, 3-16:0), ER membrane, encoded by ARE1.
- palmitoyl-CoA + diglyceride (1-16:1, 2-18:1) -> coenzyme A + triglyceride (1-16:1, 2-18:1, 3-16:0) in the endoplasmic reticulum membrane. diacylglycerol acyltransferase (1-16:1, 2-18:1, 3-16:0), ER membrane, encoded by ARE2.
- palmitoyl-CoA + diglyceride (1-16:1, 2-18:1) -> coenzyme A + triglyceride (1-16:1, 2-18:1, 3-16:0) in the endoplasmic reticulum membrane. diacylglycerol acyltransferase (1-16:1, 2-18:1, 3-16:0), ER membrane, encoded by DGA1.
- palmitoleoyl-CoA(4-) + diglyceride (1-16:1, 2-18:1) -> coenzyme A + triglyceride (1-16:1, 2-18:1, 3-16:1) in the endoplasmic reticulum membrane. diacylglycerol acyltransferase (1-16:1, 2-18:1, 3-16:1), ER membrane, encoded by ARE1.
- triglyceride (1-16:1, 2-18:1, 3-16:1) + 1-acylglycerophosphoethanolamine (16:0) -> diglyceride (1-16:1, 2-18:1) + phosphatidylethanolamine (1-16:0, 2-16:1) in the endoplasmic reticulum membrane. PE (1-16:0, 2-16:1) diacylglycerol (1-16:1, 2-18:1) acyltransferase, ER membrane, encoded by LRO1.
- palmitoleoyl-CoA(4-) + diglyceride (1-16:1, 2-18:1) -> coenzyme A + triglyceride (1-16:1, 2-18:1, 3-16:1) in the endoplasmic reticulum membrane. diacylglycerol acyltransferase (1-16:1, 2-18:1, 3-16:1), ER membrane, encoded by ARE2.
- triglyceride (1-16:1, 2-18:1, 3-16:1) + 1-acylglycerophosphoethanolamine (16:1) -> diglyceride (1-16:1, 2-18:1) + phosphatidylethanolamine (1-16:1, 2-16:1) in the endoplasmic reticulum membrane. PE (1-16:1, 2-16:1) diacylglycerol (1-16:1, 2-18:1) acyltransferase, ER membrane, encoded by LRO1.
- palmitoleoyl-CoA(4-) + diglyceride (1-16:1, 2-18:1) -> coenzyme A + triglyceride (1-16:1, 2-18:1, 3-16:1) in the endoplasmic reticulum membrane. diacylglycerol acyltransferase (1-16:1, 2-18:1, 3-16:1), ER membrane, encoded by DGA1.
- triglyceride (1-16:1, 2-18:1, 3-16:1) + 1-acylglycerophosphoethanolamine (18:1) -> diglyceride (1-16:1, 2-18:1) + phosphatidylethanolamine (1-18:1, 2-16:1) in the endoplasmic reticulum membrane. PE (1-18:1, 2-16:1) diacylglycerol (1-16:1, 2-18:1) acyltransferase, ER membrane, encoded by LRO1.
- stearoyl-CoA + diglyceride (1-16:1, 2-18:1) -> coenzyme A + triglyceride (1-16:1, 2-18:1, 3-18:0) in the endoplasmic reticulum membrane. diacylglycerol acyltransferase (1-16:1, 2-18:1, 3-18:0), ER membrane, encoded by ARE1.
- stearoyl-CoA + diglyceride (1-16:1, 2-18:1) -> coenzyme A + triglyceride (1-16:1, 2-18:1, 3-18:0) in the endoplasmic reticulum membrane. diacylglycerol acyltransferase (1-16:1, 2-18:1, 3-18:0), ER membrane, encoded by ARE2.
- stearoyl-CoA + diglyceride (1-16:1, 2-18:1) -> coenzyme A + triglyceride (1-16:1, 2-18:1, 3-18:0) in the endoplasmic reticulum membrane. diacylglycerol acyltransferase (1-16:1, 2-18:1, 3-18:0), ER membrane, encoded by DGA1.
- oleoyl-CoA + diglyceride (1-16:1, 2-18:1) -> coenzyme A + triglyceride (1-16:1, 2-18:1, 3-18:1) in the endoplasmic reticulum membrane. diacylglycerol acyltransferase (1-16:1, 2-18:1, 3-18:1), ER membrane, encoded by ARE1.
- triglyceride (1-16:1, 2-18:1, 3-18:1) + 1-acylglycerophosphoethanolamine (16:0) -> diglyceride (1-16:1, 2-18:1) + phosphatidylethanolamine (1-16:0, 2-18:1) in the endoplasmic reticulum membrane. PE (1-16:0, 2-18:1) diacylglycerol (1-16:1, 2-18:1) acyltransferase, ER membrane, encoded by LRO1.
- oleoyl-CoA + diglyceride (1-16:1, 2-18:1) -> coenzyme A + triglyceride (1-16:1, 2-18:1, 3-18:1) in the endoplasmic reticulum membrane. diacylglycerol acyltransferase (1-16:1, 2-18:1, 3-18:1), ER membrane, encoded by ARE2.
- triglyceride (1-16:1, 2-18:1, 3-18:1) + 1-acylglycerophosphoethanolamine (16:1) -> diglyceride (1-16:1, 2-18:1) + phosphatidylethanolamine (1-16:1, 2-18:1) in the endoplasmic reticulum membrane. PE (1-16:1, 2-18:1) diacylglycerol (1-16:1, 2-18:1) acyltransferase, ER membrane, encoded by LRO1.
- oleoyl-CoA + diglyceride (1-16:1, 2-18:1) -> coenzyme A + triglyceride (1-16:1, 2-18:1, 3-18:1) in the endoplasmic reticulum membrane. diacylglycerol acyltransferase (1-16:1, 2-18:1, 3-18:1), ER membrane, encoded by DGA1.
- triglyceride (1-16:1, 2-18:1, 3-18:1) + 1-acylglycerophosphoethanolamine (18:0) -> diglyceride (1-16:1, 2-18:1) + phosphatidylethanolamine (1-18:0, 2-18:1) in the endoplasmic reticulum membrane. PE (1-18:0, 2-18:1) diacylglycerol (1-16:1, 2-18:1) acyltransferase, ER membrane, encoded by LRO1.
- diglyceride (1-16:1, 2-18:1) + CTP -> H+ + phosphatidate (1-16:1, 2-18:1) + CDP in the endoplasmic reticulum membrane. DAG kinase (1-16:1, 2-18:1), ER membrane, encoded by DGK1.
- H2O + phosphatidate (1-16:1, 2-18:1) -> phosphate + diglyceride (1-16:1, 2-18:1) in the endoplasmic reticulum membrane. PA phosphatase (1-16:1, 2-18:1), ER membrane, encoded by PAH1.
- diglyceride (1-16:1, 2-18:1) + CDP-ethanolamine -> H+ + CMP + phosphatidylethanolamine (1-16:1, 2-18:1) in the endoplasmic reticulum membrane. ethanolaminephosphotransferase (1-16:1, 2-18:1), ER membrane, encoded by EPT1.
- S-adenosyl-L-methionine + phosphatidylethanolamine (1-16:1, 2-18:1) -> H+ + S-adenosyl-L-homocysteine + phosphatidyl-N-methylethanolamine (1-16:1, 2-18:1) in the endoplasmic reticulum membrane. PE methyltransferase (1-16:1, 2-18:1), ER membrane, encoded by CHO2.
- S-adenosyl-L-methionine + phosphatidyl-N-methylethanolamine (1-16:1, 2-18:1) -> H+ + S-adenosyl-L-homocysteine + phosphatidyl-N,N-dimethylethanolamine (1-16:1, 2-18:1) in the endoplasmic reticulum membrane. phosphatidyl-N-methylethanolamine methyltransferase (1-16:1, 2-18:1), ER membrane, encoded by OPI3.
- S-adenosyl-L-methionine + phosphatidyl-N,N-dimethylethanolamine (1-16:1, 2-18:1) -> H+ + S-adenosyl-L-homocysteine + phosphatidylcholine (1-16:1, 2-18:1) in the endoplasmic reticulum membrane. phosphatidyl-N,N-dimethylethanolamine methyltransferase (1-16:1, 2-18:1), ER membrane, encoded by OPI3.
- diglyceride (1-16:0, 2-16:1) + phosphatidylcholine (1-16:1, 2-18:1) -> triglyceride (1-16:0, 2-16:1, 3-18:1) + 1-acylglycerophosphocholine (16:1) in the endoplasmic reticulum membrane. PC (1-16:1, 2-18:1) diacylglycerol (1-16:0, 2-16:1) acyltransferase, ER membrane, encoded by LRO1.
- triglyceride (1-16:0, 2-16:1, 3-18:1) + 1-acylglycerophosphocholine (16:0) -> diglyceride (1-16:0, 2-16:1) + phosphatidylcholine (1-16:0, 2-18:1) in the endoplasmic reticulum membrane. PC (1-16:0, 2-18:1) diacylglycerol (1-16:0, 2-16:1) acyltransferase, ER membrane, encoded by LRO1.
- diglyceride (1-16:0, 2-16:1) + phosphatidylethanolamine (1-16:0, 2-18:1) -> triglyceride (1-16:0, 2-16:1, 3-18:1) + 1-acylglycerophosphoethanolamine (16:0) in the endoplasmic reticulum membrane. PE (1-16:0, 2-18:1) diacylglycerol (1-16:0, 2-16:1) acyltransferase, ER membrane, encoded by LRO1.
- triglyceride (1-16:0, 2-16:1, 3-18:1) + 1-acylglycerophosphocholine (16:1) -> diglyceride (1-16:0, 2-16:1) + phosphatidylcholine (1-16:1, 2-18:1) in the endoplasmic reticulum membrane. PC (1-16:1, 2-18:1) diacylglycerol (1-16:0, 2-16:1) acyltransferase, ER membrane, encoded by LRO1.
- diglyceride (1-16:0, 2-16:1) + phosphatidylethanolamine (1-16:1, 2-18:1) -> triglyceride (1-16:0, 2-16:1, 3-18:1) + 1-acylglycerophosphoethanolamine (16:1) in the endoplasmic reticulum membrane. PE (1-16:1, 2-18:1) diacylglycerol (1-16:0, 2-16:1) acyltransferase, ER membrane, encoded by LRO1.
- triglyceride (1-16:0, 2-16:1, 3-18:1) + 1-acylglycerophosphocholine (18:0) -> diglyceride (1-16:0, 2-16:1) + phosphatidylcholine (1-18:0, 2-18:1) in the endoplasmic reticulum membrane. PC (1-18:0, 2-18:1) diacylglycerol (1-16:0, 2-16:1) acyltransferase, ER membrane, encoded by LRO1.
- diglyceride (1-16:0, 2-16:1) + phosphatidylethanolamine (1-18:0, 2-18:1) -> triglyceride (1-16:0, 2-16:1, 3-18:1) + 1-acylglycerophosphoethanolamine (18:0) in the endoplasmic reticulum membrane. PE (1-18:0, 2-18:1) diacylglycerol (1-16:0, 2-16:1) acyltransferase, ER membrane, encoded by LRO1.
- triglyceride (1-16:0, 2-16:1, 3-18:1) + 1-acylglycerophosphocholine (18:1) -> diglyceride (1-16:0, 2-16:1) + phosphatidylcholine (1-18:1, 2-18:1) in the endoplasmic reticulum membrane. PC (1-18:1, 2-18:1) diacylglycerol (1-16:0, 2-16:1) acyltransferase, ER membrane, encoded by LRO1.
- diglyceride (1-16:0, 2-16:1) + phosphatidylethanolamine (1-18:1, 2-18:1) -> triglyceride (1-16:0, 2-16:1, 3-18:1) + 1-acylglycerophosphoethanolamine (18:1) in the endoplasmic reticulum membrane. PE (1-18:1, 2-18:1) diacylglycerol (1-16:0, 2-16:1) acyltransferase, ER membrane, encoded by LRO1.
- triglyceride (1-18:0, 2-16:1, 3-18:1) + 1-acylglycerophosphoethanolamine (18:1) -> diglyceride (1-18:0, 2-16:1) + phosphatidylethanolamine (1-18:1, 2-18:1) in the endoplasmic reticulum membrane. PE (1-18:1, 2-18:1) diacylglycerol (1-18:0, 2-16:1) acyltransferase, ER membrane, encoded by LRO1.
- diglyceride (1-18:0, 2-16:1) + CDP-choline -> H+ + CMP + phosphatidylcholine (1-18:0, 2-16:1) in the endoplasmic reticulum membrane. cholinephosphotransferase (1-18:0, 2-16:1), ER membrane, encoded by CPT1.
- diglyceride (1-18:0, 2-16:1) + phosphatidylcholine (1-18:0, 2-16:1) -> triglyceride (1-18:0, 2-16:1, 3-16:1) + 1-acylglycerophosphocholine (18:0) in the endoplasmic reticulum membrane. PC (1-18:0, 2-16:1) diacylglycerol (1-18:0, 2-16:1) acyltransferase, ER membrane, encoded by LRO1.
- triglyceride (1-18:0, 2-16:1, 3-16:1) + 1-acylglycerophosphocholine (16:1) -> diglyceride (1-18:0, 2-16:1) + phosphatidylcholine (1-16:1, 2-16:1) in the endoplasmic reticulum membrane. PC (1-16:1, 2-16:1) diacylglycerol (1-18:0, 2-16:1) acyltransferase, ER membrane, encoded by LRO1.
- diglyceride (1-18:0, 2-16:1) + phosphatidylethanolamine (1-16:0, 2-16:1) -> triglyceride (1-18:0, 2-16:1, 3-16:1) + 1-acylglycerophosphoethanolamine (16:0) in the endoplasmic reticulum membrane. PE (1-16:0, 2-16:1) diacylglycerol (1-18:0, 2-16:1) acyltransferase, ER membrane, encoded by LRO1.
- triglyceride (1-18:0, 2-16:1, 3-16:1) + 1-acylglycerophosphocholine (18:0) -> diglyceride (1-18:0, 2-16:1) + phosphatidylcholine (1-18:0, 2-16:1) in the endoplasmic reticulum membrane. PC (1-18:0, 2-16:1) diacylglycerol (1-18:0, 2-16:1) acyltransferase, ER membrane, encoded by LRO1.
- diglyceride (1-18:0, 2-16:1) + phosphatidylethanolamine (1-16:1, 2-16:1) -> triglyceride (1-18:0, 2-16:1, 3-16:1) + 1-acylglycerophosphoethanolamine (16:1) in the endoplasmic reticulum membrane. PE (1-16:1, 2-16:1) diacylglycerol (1-18:0, 2-16:1) acyltransferase, ER membrane, encoded by LRO1.
- triglyceride (1-18:0, 2-16:1, 3-16:1) + 1-acylglycerophosphocholine (18:1) -> diglyceride (1-18:0, 2-16:1) + phosphatidylcholine (1-18:1, 2-16:1) in the endoplasmic reticulum membrane. PC (1-18:1, 2-16:1) diacylglycerol (1-18:0, 2-16:1) acyltransferase, ER membrane, encoded by LRO1.
- diglyceride (1-18:0, 2-16:1) + phosphatidylethanolamine (1-18:0, 2-16:1) -> triglyceride (1-18:0, 2-16:1, 3-16:1) + 1-acylglycerophosphoethanolamine (18:0) in the endoplasmic reticulum membrane. PE (1-18:0, 2-16:1) diacylglycerol (1-18:0, 2-16:1) acyltransferase, ER membrane, encoded by LRO1.
- triglyceride (1-18:0, 2-18:1, 3-16:1) + 1-acylglycerophosphoethanolamine (18:0) -> diglyceride (1-18:0, 2-18:1) + phosphatidylethanolamine (1-18:0, 2-16:1) in the endoplasmic reticulum membrane. PE (1-18:0, 2-16:1) diacylglycerol (1-18:0, 2-18:1) acyltransferase, ER membrane, encoded by LRO1.
- palmitoyl-CoA + diglyceride (1-18:0, 2-18:1) -> coenzyme A + triglyceride (1-18:0, 2-18:1, 3-16:0) in the endoplasmic reticulum membrane. diacylglycerol acyltransferase (1-18:0, 2-18:1, 3-16:0), ER membrane, encoded by ARE1.
- palmitoyl-CoA + diglyceride (1-18:0, 2-18:1) -> coenzyme A + triglyceride (1-18:0, 2-18:1, 3-16:0) in the endoplasmic reticulum membrane. diacylglycerol acyltransferase (1-18:0, 2-18:1, 3-16:0), ER membrane, encoded by ARE2.
- palmitoyl-CoA + diglyceride (1-18:0, 2-18:1) -> coenzyme A + triglyceride (1-18:0, 2-18:1, 3-16:0) in the endoplasmic reticulum membrane. diacylglycerol acyltransferase (1-18:0, 2-18:1, 3-16:0), ER membrane, encoded by DGA1.
- palmitoleoyl-CoA(4-) + diglyceride (1-18:0, 2-18:1) -> coenzyme A + triglyceride (1-18:0, 2-18:1, 3-16:1) in the endoplasmic reticulum membrane. diacylglycerol acyltransferase (1-18:0, 2-18:1, 3-16:1), ER membrane, encoded by ARE1.
- triglyceride (1-18:0, 2-18:1, 3-16:1) + 1-acylglycerophosphoethanolamine (16:0) -> diglyceride (1-18:0, 2-18:1) + phosphatidylethanolamine (1-16:0, 2-16:1) in the endoplasmic reticulum membrane. PE (1-16:0, 2-16:1) diacylglycerol (1-18:0, 2-18:1) acyltransferase, ER membrane, encoded by LRO1.
- palmitoleoyl-CoA(4-) + diglyceride (1-18:0, 2-18:1) -> coenzyme A + triglyceride (1-18:0, 2-18:1, 3-16:1) in the endoplasmic reticulum membrane. diacylglycerol acyltransferase (1-18:0, 2-18:1, 3-16:1), ER membrane, encoded by ARE2.
- triglyceride (1-18:0, 2-18:1, 3-16:1) + 1-acylglycerophosphoethanolamine (16:1) -> diglyceride (1-18:0, 2-18:1) + phosphatidylethanolamine (1-16:1, 2-16:1) in the endoplasmic reticulum membrane. PE (1-16:1, 2-16:1) diacylglycerol (1-18:0, 2-18:1) acyltransferase, ER membrane, encoded by LRO1.
- palmitoleoyl-CoA(4-) + diglyceride (1-18:0, 2-18:1) -> coenzyme A + triglyceride (1-18:0, 2-18:1, 3-16:1) in the endoplasmic reticulum membrane. diacylglycerol acyltransferase (1-18:0, 2-18:1, 3-16:1), ER membrane, encoded by DGA1.
- triglyceride (1-18:0, 2-18:1, 3-16:1) + 1-acylglycerophosphoethanolamine (18:1) -> diglyceride (1-18:0, 2-18:1) + phosphatidylethanolamine (1-18:1, 2-16:1) in the endoplasmic reticulum membrane. PE (1-18:1, 2-16:1) diacylglycerol (1-18:0, 2-18:1) acyltransferase, ER membrane, encoded by LRO1.
- stearoyl-CoA + diglyceride (1-18:0, 2-18:1) -> coenzyme A + triglyceride (1-18:0, 2-18:1, 3-18:0) in the endoplasmic reticulum membrane. diacylglycerol acyltransferase (1-18:0, 2-18:1, 3-18:0), ER membrane, encoded by ARE1.
- stearoyl-CoA + diglyceride (1-18:0, 2-18:1) -> coenzyme A + triglyceride (1-18:0, 2-18:1, 3-18:0) in the endoplasmic reticulum membrane. diacylglycerol acyltransferase (1-18:0, 2-18:1, 3-18:0), ER membrane, encoded by ARE2.
- stearoyl-CoA + diglyceride (1-18:0, 2-18:1) -> coenzyme A + triglyceride (1-18:0, 2-18:1, 3-18:0) in the endoplasmic reticulum membrane. diacylglycerol acyltransferase (1-18:0, 2-18:1, 3-18:0), ER membrane, encoded by DGA1.
- oleoyl-CoA + diglyceride (1-18:0, 2-18:1) -> coenzyme A + triglyceride (1-18:0, 2-18:1, 3-18:1) in the endoplasmic reticulum membrane. diacylglycerol acyltransferase (1-18:0, 2-18:1, 3-18:1), ER membrane, encoded by ARE1.
- triglyceride (1-18:0, 2-18:1, 3-18:1) + 1-acylglycerophosphoethanolamine (16:0) -> diglyceride (1-18:0, 2-18:1) + phosphatidylethanolamine (1-16:0, 2-18:1) in the endoplasmic reticulum membrane. PE (1-16:0, 2-18:1) diacylglycerol (1-18:0, 2-18:1) acyltransferase, ER membrane, encoded by LRO1.
- oleoyl-CoA + diglyceride (1-18:0, 2-18:1) -> coenzyme A + triglyceride (1-18:0, 2-18:1, 3-18:1) in the endoplasmic reticulum membrane. diacylglycerol acyltransferase (1-18:0, 2-18:1, 3-18:1), ER membrane, encoded by ARE2.
- triglyceride (1-18:0, 2-18:1, 3-18:1) + 1-acylglycerophosphoethanolamine (16:1) -> diglyceride (1-18:0, 2-18:1) + phosphatidylethanolamine (1-16:1, 2-18:1) in the endoplasmic reticulum membrane. PE (1-16:1, 2-18:1) diacylglycerol (1-18:0, 2-18:1) acyltransferase, ER membrane, encoded by LRO1.
- oleoyl-CoA + diglyceride (1-18:0, 2-18:1) -> coenzyme A + triglyceride (1-18:0, 2-18:1, 3-18:1) in the endoplasmic reticulum membrane. diacylglycerol acyltransferase (1-18:0, 2-18:1, 3-18:1), ER membrane, encoded by DGA1.
- triglyceride (1-18:0, 2-18:1, 3-18:1) + 1-acylglycerophosphoethanolamine (18:0) -> diglyceride (1-18:0, 2-18:1) + phosphatidylethanolamine (1-18:0, 2-18:1) in the endoplasmic reticulum membrane. PE (1-18:0, 2-18:1) diacylglycerol (1-18:0, 2-18:1) acyltransferase, ER membrane, encoded by LRO1.
- diglyceride (1-18:0, 2-18:1) + CTP -> H+ + phosphatidate (1-18:0, 2-18:1) + CDP in the endoplasmic reticulum membrane. DAG kinase (1-18:0, 2-18:1), ER membrane, encoded by DGK1.
- H2O + phosphatidate (1-18:0, 2-18:1) -> phosphate + diglyceride (1-18:0, 2-18:1) in the endoplasmic reticulum membrane. PA phosphatase (1-18:0, 2-18:1), ER membrane, encoded by PAH1.
- diglyceride (1-18:0, 2-18:1) + CDP-ethanolamine -> H+ + CMP + phosphatidylethanolamine (1-18:0, 2-18:1) in the endoplasmic reticulum membrane. ethanolaminephosphotransferase (1-18:0, 2-18:1), ER membrane, encoded by EPT1.
- S-adenosyl-L-methionine + phosphatidylethanolamine (1-18:0, 2-18:1) -> H+ + S-adenosyl-L-homocysteine + phosphatidyl-N-methylethanolamine (1-18:0, 2-18:1) in the endoplasmic reticulum membrane. PE methyltransferase (1-18:0, 2-18:1), ER membrane, encoded by CHO2.
- S-adenosyl-L-methionine + phosphatidyl-N-methylethanolamine (1-18:0, 2-18:1) -> H+ + S-adenosyl-L-homocysteine + phosphatidyl-N,N-dimethylethanolamine (1-18:0, 2-18:1) in the endoplasmic reticulum membrane. phosphatidyl-N-methylethanolamine methyltransferase (1-18:0, 2-18:1), ER membrane, encoded by OPI3.
- S-adenosyl-L-methionine + phosphatidyl-N,N-dimethylethanolamine (1-18:0, 2-18:1) -> H+ + S-adenosyl-L-homocysteine + phosphatidylcholine (1-18:0, 2-18:1) in the endoplasmic reticulum membrane. phosphatidyl-N,N-dimethylethanolamine methyltransferase (1-18:0, 2-18:1), ER membrane, encoded by OPI3.
- diglyceride (1-16:0, 2-16:1) + phosphatidylcholine (1-18:0, 2-18:1) -> triglyceride (1-16:0, 2-16:1, 3-18:1) + 1-acylglycerophosphocholine (18:0) in the endoplasmic reticulum membrane. PC (1-18:0, 2-18:1) diacylglycerol (1-16:0, 2-16:1) acyltransferase, ER membrane, encoded by LRO1.
- triglyceride (1-16:1, 2-16:1, 3-18:1) + 1-acylglycerophosphocholine (18:0) -> diglyceride (1-16:1, 2-16:1) + phosphatidylcholine (1-18:0, 2-18:1) in the endoplasmic reticulum membrane. PC (1-18:0, 2-18:1) diacylglycerol (1-16:1, 2-16:1) acyltransferase, ER membrane, encoded by LRO1.
- diglyceride (1-16:1, 2-16:1) + phosphatidylethanolamine (1-18:1, 2-16:1) -> triglyceride (1-16:1, 2-16:1, 3-16:1) + 1-acylglycerophosphoethanolamine (18:1) in the endoplasmic reticulum membrane. PE (1-18:1, 2-16:1) diacylglycerol (1-16:1, 2-16:1) acyltransferase, ER membrane, encoded by LRO1.
- triglyceride (1-18:1, 2-16:1, 3-16:1) + 1-acylglycerophosphoethanolamine (18:1) -> diglyceride (1-18:1, 2-16:1) + phosphatidylethanolamine (1-18:1, 2-16:1) in the endoplasmic reticulum membrane. PE (1-18:1, 2-16:1) diacylglycerol (1-18:1, 2-16:1) acyltransferase, ER membrane, encoded by LRO1.
- diglyceride (1-18:1, 2-16:1) + CDP-ethanolamine -> H+ + CMP + phosphatidylethanolamine (1-18:1, 2-16:1) in the endoplasmic reticulum membrane. ethanolaminephosphotransferase (1-18:1, 2-16:1), ER membrane, encoded by EPT1.
- S-adenosyl-L-methionine + phosphatidylethanolamine (1-18:1, 2-16:1) -> H+ + S-adenosyl-L-homocysteine + phosphatidyl-N-methylethanolamine (1-18:1, 2-16:1) in the endoplasmic reticulum membrane. PE methyltransferase (1-18:1, 2-16:1), ER membrane, encoded by CHO2.
- S-adenosyl-L-methionine + phosphatidyl-N-methylethanolamine (1-18:1, 2-16:1) -> H+ + S-adenosyl-L-homocysteine + phosphatidyl-N,N-dimethylethanolamine (1-18:1, 2-16:1) in the endoplasmic reticulum membrane. phosphatidyl-N-methylethanolamine methyltransferase (1-18:1, 2-16:1), ER membrane, encoded by OPI3.
- S-adenosyl-L-methionine + phosphatidyl-N,N-dimethylethanolamine (1-18:1, 2-16:1) -> H+ + S-adenosyl-L-homocysteine + phosphatidylcholine (1-18:1, 2-16:1) in the endoplasmic reticulum membrane. phosphatidyl-N,N-dimethylethanolamine methyltransferase (1-18:1, 2-16:1), ER membrane, encoded by OPI3.
- diglyceride (1-16:0, 2-16:1) + phosphatidylcholine (1-18:1, 2-16:1) -> triglyceride (1-16:0, 2-16:1, 3-16:1) + 1-acylglycerophosphocholine (18:1) in the endoplasmic reticulum membrane. PC (1-18:1, 2-16:1) diacylglycerol (1-16:0, 2-16:1) acyltransferase, ER membrane, encoded by LRO1.
- triglyceride (1-16:1, 2-16:1, 3-18:1) + 1-acylglycerophosphocholine (18:1) -> diglyceride (1-16:1, 2-16:1) + phosphatidylcholine (1-18:1, 2-18:1) in the endoplasmic reticulum membrane. PC (1-18:1, 2-18:1) diacylglycerol (1-16:1, 2-16:1) acyltransferase, ER membrane, encoded by LRO1.
- diglyceride (1-16:1, 2-16:1) + phosphatidylethanolamine (1-16:0, 2-18:1) -> triglyceride (1-16:1, 2-16:1, 3-18:1) + 1-acylglycerophosphoethanolamine (16:0) in the endoplasmic reticulum membrane. PE (1-16:0, 2-18:1) diacylglycerol (1-16:1, 2-16:1) acyltransferase, ER membrane, encoded by LRO1.
- triglyceride (1-16:1, 2-16:1, 3-18:1) + 1-acylglycerophosphocholine (16:0) -> diglyceride (1-16:1, 2-16:1) + phosphatidylcholine (1-16:0, 2-18:1) in the endoplasmic reticulum membrane. PC (1-16:0, 2-18:1) diacylglycerol (1-16:1, 2-16:1) acyltransferase, ER membrane, encoded by LRO1.
- diglyceride (1-16:1, 2-16:1) + phosphatidylethanolamine (1-16:1, 2-18:1) -> triglyceride (1-16:1, 2-16:1, 3-18:1) + 1-acylglycerophosphoethanolamine (16:1) in the endoplasmic reticulum membrane. PE (1-16:1, 2-18:1) diacylglycerol (1-16:1, 2-16:1) acyltransferase, ER membrane, encoded by LRO1.
- triglyceride (1-16:1, 2-16:1, 3-18:1) + 1-acylglycerophosphocholine (16:1) -> diglyceride (1-16:1, 2-16:1) + phosphatidylcholine (1-16:1, 2-18:1) in the endoplasmic reticulum membrane. PC (1-16:1, 2-18:1) diacylglycerol (1-16:1, 2-16:1) acyltransferase, ER membrane, encoded by LRO1.
- diglyceride (1-16:1, 2-16:1) + phosphatidylethanolamine (1-18:0, 2-18:1) -> triglyceride (1-16:1, 2-16:1, 3-18:1) + 1-acylglycerophosphoethanolamine (18:0) in the endoplasmic reticulum membrane. PE (1-18:0, 2-18:1) diacylglycerol (1-16:1, 2-16:1) acyltransferase, ER membrane, encoded by LRO1.
- triglyceride (1-18:1, 2-18:1, 3-16:1) + 1-acylglycerophosphoethanolamine (18:0) -> diglyceride (1-18:1, 2-18:1) + phosphatidylethanolamine (1-18:0, 2-16:1) in the endoplasmic reticulum membrane. PE (1-18:0, 2-16:1) diacylglycerol (1-18:1, 2-18:1) acyltransferase, ER membrane, encoded by LRO1.
- palmitoyl-CoA + diglyceride (1-18:1, 2-18:1) -> coenzyme A + triglyceride (1-18:1, 2-18:1, 3-16:0) in the endoplasmic reticulum membrane. diacylglycerol acyltransferase (1-18:1, 2-18:1, 3-16:0), ER membrane, encoded by ARE1.
- palmitoyl-CoA + diglyceride (1-18:1, 2-18:1) -> coenzyme A + triglyceride (1-18:1, 2-18:1, 3-16:0) in the endoplasmic reticulum membrane. diacylglycerol acyltransferase (1-18:1, 2-18:1, 3-16:0), ER membrane, encoded by ARE2.
- palmitoyl-CoA + diglyceride (1-18:1, 2-18:1) -> coenzyme A + triglyceride (1-18:1, 2-18:1, 3-16:0) in the endoplasmic reticulum membrane. diacylglycerol acyltransferase (1-18:1, 2-18:1, 3-16:0), ER membrane, encoded by DGA1.
- palmitoleoyl-CoA(4-) + diglyceride (1-18:1, 2-18:1) -> coenzyme A + triglyceride (1-18:1, 2-18:1, 3-16:1) in the endoplasmic reticulum membrane. diacylglycerol acyltransferase (1-18:1, 2-18:1, 3-16:1), ER membrane, encoded by ARE1.
- triglyceride (1-18:1, 2-18:1, 3-16:1) + 1-acylglycerophosphoethanolamine (16:0) -> diglyceride (1-18:1, 2-18:1) + phosphatidylethanolamine (1-16:0, 2-16:1) in the endoplasmic reticulum membrane. PE (1-16:0, 2-16:1) diacylglycerol (1-18:1, 2-18:1) acyltransferase, ER membrane, encoded by LRO1.
- palmitoleoyl-CoA(4-) + diglyceride (1-18:1, 2-18:1) -> coenzyme A + triglyceride (1-18:1, 2-18:1, 3-16:1) in the endoplasmic reticulum membrane. diacylglycerol acyltransferase (1-18:1, 2-18:1, 3-16:1), ER membrane, encoded by ARE2.
- triglyceride (1-18:1, 2-18:1, 3-16:1) + 1-acylglycerophosphoethanolamine (16:1) -> diglyceride (1-18:1, 2-18:1) + phosphatidylethanolamine (1-16:1, 2-16:1) in the endoplasmic reticulum membrane. PE (1-16:1, 2-16:1) diacylglycerol (1-18:1, 2-18:1) acyltransferase, ER membrane, encoded by LRO1.
- palmitoleoyl-CoA(4-) + diglyceride (1-18:1, 2-18:1) -> coenzyme A + triglyceride (1-18:1, 2-18:1, 3-16:1) in the endoplasmic reticulum membrane. diacylglycerol acyltransferase (1-18:1, 2-18:1, 3-16:1), ER membrane, encoded by DGA1.
- triglyceride (1-18:1, 2-18:1, 3-16:1) + 1-acylglycerophosphoethanolamine (18:1) -> diglyceride (1-18:1, 2-18:1) + phosphatidylethanolamine (1-18:1, 2-16:1) in the endoplasmic reticulum membrane. PE (1-18:1, 2-16:1) diacylglycerol (1-18:1, 2-18:1) acyltransferase, ER membrane, encoded by LRO1.
- stearoyl-CoA + diglyceride (1-18:1, 2-18:1) -> coenzyme A + triglyceride (1-18:1, 2-18:1, 3-18:0) in the endoplasmic reticulum membrane. diacylglycerol acyltransferase (1-18:1, 2-18:1, 3-18:0), ER membrane, encoded by ARE1.
- stearoyl-CoA + diglyceride (1-18:1, 2-18:1) -> coenzyme A + triglyceride (1-18:1, 2-18:1, 3-18:0) in the endoplasmic reticulum membrane. diacylglycerol acyltransferase (1-18:1, 2-18:1, 3-18:0), ER membrane, encoded by ARE2.
- stearoyl-CoA + diglyceride (1-18:1, 2-18:1) -> coenzyme A + triglyceride (1-18:1, 2-18:1, 3-18:0) in the endoplasmic reticulum membrane. diacylglycerol acyltransferase (1-18:1, 2-18:1, 3-18:0), ER membrane, encoded by DGA1.
- oleoyl-CoA + diglyceride (1-18:1, 2-18:1) -> coenzyme A + triglyceride (1-18:1, 2-18:1, 3-18:1) in the endoplasmic reticulum membrane. diacylglycerol acyltransferase (1-18:1, 2-18:1, 3-18:1), ER membrane, encoded by ARE1.
- triglyceride (1-18:1, 2-18:1, 3-18:1) + 1-acylglycerophosphoethanolamine (16:0) -> diglyceride (1-18:1, 2-18:1) + phosphatidylethanolamine (1-16:0, 2-18:1) in the endoplasmic reticulum membrane. PE (1-16:0, 2-18:1) diacylglycerol (1-18:1, 2-18:1) acyltransferase, ER membrane, encoded by LRO1.
- oleoyl-CoA + diglyceride (1-18:1, 2-18:1) -> coenzyme A + triglyceride (1-18:1, 2-18:1, 3-18:1) in the endoplasmic reticulum membrane. diacylglycerol acyltransferase (1-18:1, 2-18:1, 3-18:1), ER membrane, encoded by ARE2.
- triglyceride (1-18:1, 2-18:1, 3-18:1) + 1-acylglycerophosphoethanolamine (16:1) -> diglyceride (1-18:1, 2-18:1) + phosphatidylethanolamine (1-16:1, 2-18:1) in the endoplasmic reticulum membrane. PE (1-16:1, 2-18:1) diacylglycerol (1-18:1, 2-18:1) acyltransferase, ER membrane, encoded by LRO1.
- oleoyl-CoA + diglyceride (1-18:1, 2-18:1) -> coenzyme A + triglyceride (1-18:1, 2-18:1, 3-18:1) in the endoplasmic reticulum membrane. diacylglycerol acyltransferase (1-18:1, 2-18:1, 3-18:1), ER membrane, encoded by DGA1.
- triglyceride (1-18:1, 2-18:1, 3-18:1) + 1-acylglycerophosphoethanolamine (18:0) -> diglyceride (1-18:1, 2-18:1) + phosphatidylethanolamine (1-18:0, 2-18:1) in the endoplasmic reticulum membrane. PE (1-18:0, 2-18:1) diacylglycerol (1-18:1, 2-18:1) acyltransferase, ER membrane, encoded by LRO1.
- diglyceride (1-18:1, 2-18:1) + CTP -> H+ + phosphatidate (1-18:1, 2-18:1) + CDP in the endoplasmic reticulum membrane. DAG kinase (1-18:1, 2-18:1), ER membrane, encoded by DGK1.
- H2O + phosphatidate (1-18:1, 2-18:1) -> phosphate + diglyceride (1-18:1, 2-18:1) in the endoplasmic reticulum membrane. PA phosphatase (1-18:1, 2-18:1), ER membrane, encoded by PAH1.
- diglyceride (1-18:1, 2-18:1) + CDP-ethanolamine -> H+ + CMP + phosphatidylethanolamine (1-18:1, 2-18:1) in the endoplasmic reticulum membrane. ethanolaminephosphotransferase (1-18:1, 2-18:1), ER membrane, encoded by EPT1.
- S-adenosyl-L-methionine + phosphatidylethanolamine (1-18:1, 2-18:1) -> H+ + S-adenosyl-L-homocysteine + phosphatidyl-N-methylethanolamine (1-18:1, 2-18:1) in the endoplasmic reticulum membrane. PE methyltransferase (1-18:1, 2-18:1), ER membrane, encoded by CHO2.
- S-adenosyl-L-methionine + phosphatidyl-N-methylethanolamine (1-18:1, 2-18:1) -> H+ + S-adenosyl-L-homocysteine + phosphatidyl-N,N-dimethylethanolamine (1-18:1, 2-18:1) in the endoplasmic reticulum membrane. phosphatidyl-N-methylethanolamine methyltransferase (1-18:1, 2-18:1), ER membrane, encoded by OPI3.
- S-adenosyl-L-methionine + phosphatidyl-N,N-dimethylethanolamine (1-18:1, 2-18:1) -> H+ + S-adenosyl-L-homocysteine + phosphatidylcholine (1-18:1, 2-18:1) in the endoplasmic reticulum membrane. phosphatidyl-N,N-dimethylethanolamine methyltransferase (1-18:1, 2-18:1), ER membrane, encoded by OPI3.
- diglyceride (1-16:0, 2-16:1) + phosphatidylcholine (1-18:1, 2-18:1) -> triglyceride (1-16:0, 2-16:1, 3-18:1) + 1-acylglycerophosphocholine (18:1) in the endoplasmic reticulum membrane. PC (1-18:1, 2-18:1) diacylglycerol (1-16:0, 2-16:1) acyltransferase, ER membrane, encoded by LRO1.
- triglyceride (1-18:0, 2-16:1, 3-18:1) + 1-acylglycerophosphocholine (18:1) -> diglyceride (1-18:0, 2-16:1) + phosphatidylcholine (1-18:1, 2-18:1) in the endoplasmic reticulum membrane. PC (1-18:1, 2-18:1) diacylglycerol (1-18:0, 2-16:1) acyltransferase, ER membrane, encoded by LRO1.
- diglyceride (1-18:0, 2-16:1) + phosphatidylethanolamine (1-18:1, 2-16:1) -> triglyceride (1-18:0, 2-16:1, 3-16:1) + 1-acylglycerophosphoethanolamine (18:1) in the endoplasmic reticulum membrane. PE (1-18:1, 2-16:1) diacylglycerol (1-18:0, 2-16:1) acyltransferase, ER membrane, encoded by LRO1.
- triglyceride (1-18:1, 2-16:1, 3-18:1) + 1-acylglycerophosphoethanolamine (18:1) -> diglyceride (1-18:1, 2-16:1) + phosphatidylethanolamine (1-18:1, 2-18:1) in the endoplasmic reticulum membrane. PE (1-18:1, 2-18:1) diacylglycerol (1-18:1, 2-16:1) acyltransferase, ER membrane, encoded by LRO1.
- diglyceride (1-18:1, 2-16:1) + CDP-choline -> H+ + CMP + phosphatidylcholine (1-18:1, 2-16:1) in the endoplasmic reticulum membrane. cholinephosphotransferase (1-18:1, 2-16:1), ER membrane, encoded by EPT1.
- diglyceride (1-16:1, 2-16:1) + phosphatidylcholine (1-18:1, 2-16:1) -> triglyceride (1-16:1, 2-16:1, 3-16:1) + 1-acylglycerophosphocholine (18:1) in the endoplasmic reticulum membrane. PC (1-18:1, 2-16:1) diacylglycerol (1-16:1, 2-16:1) acyltransferase, ER membrane, encoded by LRO1.
- triglyceride (1-18:1, 2-16:1, 3-16:1) + 1-acylglycerophosphocholine (18:1) -> diglyceride (1-18:1, 2-16:1) + phosphatidylcholine (1-18:1, 2-16:1) in the endoplasmic reticulum membrane. PC (1-18:1, 2-16:1) diacylglycerol (1-18:1, 2-16:1) acyltransferase, ER membrane, encoded by LRO1.
- diglyceride (1-18:1, 2-16:1) + CDP-choline -> H+ + CMP + phosphatidylcholine (1-18:1, 2-16:1) in the endoplasmic reticulum membrane. cholinephosphotransferase (1-18:1, 2-16:1), ER membrane, encoded by CPT1.